Biosynthesis of amino acids - Marivirga harenae
KEGG pathway mhaa01230
Organism: Marivirga harenae (Prokaryotes > Bacteria > Bacteroidota > Marivirga)
Genes are placed on KEGG's reference pathway by orthology. The organism may not use every step.
Class: Pathway map

[Valine/isoleucine biosynthesis, pyruvate => valine / 2-oxobutanoate => isoleucine (module M00019, complete in this genome)]
1. Pyruvate => (S)-2-Acetolactate. (S)-2-Acetolactate + CO2 <=> 2 Pyruvate (R00226, EC 2.2.1.6). Catalysed by acetolactate synthase I/II/III large subunit: ilvB (Q3Y49_01955); acetolactate synthase I/III small subunit: ilvN (Q3Y49_01950).
2. (S)-2-Acetolactate <=> 3-Hydroxy-3-methyl-2-oxobutanoic acid (R05071, EC 1.1.1.86). Catalysed by ketol-acid reductoisomerase: ilvC (Q3Y49_01945).
3. 3-Hydroxy-3-methyl-2-oxobutanoic acid => (R)-2,3-Dihydroxy-3-methylbutanoate. (R)-2,3-Dihydroxy-3-methylbutanoate + NADP+ <=> 3-Hydroxy-3-methyl-2-oxobutanoic acid + NADPH + H+ (R04440, EC 1.1.1.86). Catalysed by ketol-acid reductoisomerase: ilvC.
  Alternative to steps 2-3: (S)-2-Acetolactate => (R)-2,3-Dihydroxy-3-methylbutanoate. (R)-2,3-Dihydroxy-3-methylbutanoate + NADP+ <=> (S)-2-Acetolactate + NADPH + H+ (R04439, EC 1.1.1.86). Catalysed by ketol-acid reductoisomerase: ilvC.
4. (R)-2,3-Dihydroxy-3-methylbutanoate => 3-Methyl-2-oxobutanoic acid. (R)-2,3-Dihydroxy-3-methylbutanoate <=> 3-Methyl-2-oxobutanoic acid + H2O (R04441, EC 4.2.1.9). Catalysed by dihydroxy-acid dehydratase: ilvD (Q3Y49_01960).
5. 3-Methyl-2-oxobutanoic acid <=> L-Valine. L-Valine + 2-Oxoglutarate <=> 3-Methyl-2-oxobutanoic acid + L-Glutamate (R01214, EC 2.6.1.42). Catalysed by branched-chain amino acid aminotransferase: Q3Y49_01965, Q3Y49_12355, Q3Y49_15340, Q3Y49_16970.
6. New starting compound: 2-Oxobutanoate => (S)-2-Aceto-2-hydroxybutanoate. Pyruvate + 2-Oxobutanoate <=> (S)-2-Aceto-2-hydroxybutanoate + CO2 (R08648, EC 2.2.1.6). Catalysed by acetolactate synthase I/II/III large subunit: ilvB; acetolactate synthase I/III small subunit: ilvN.
7. (S)-2-Aceto-2-hydroxybutanoate <=> (R)-3-Hydroxy-3-methyl-2-oxopentanoate (R05069, EC 1.1.1.86). Catalysed by ketol-acid reductoisomerase: ilvC.
8. (R)-3-Hydroxy-3-methyl-2-oxopentanoate => (R)-2,3-Dihydroxy-3-methylpentanoate. (R)-2,3-Dihydroxy-3-methylpentanoate + NADP+ <=> (R)-3-Hydroxy-3-methyl-2-oxopentanoate + NADPH + H+ (R05068, EC 1.1.1.86). Catalysed by ketol-acid reductoisomerase: ilvC.
9. (R)-2,3-Dihydroxy-3-methylpentanoate => (S)-3-Methyl-2-oxopentanoic acid. (R)-2,3-Dihydroxy-3-methylpentanoate <=> (S)-3-Methyl-2-oxopentanoic acid + H2O (R05070, EC 4.2.1.9). Catalysed by dihydroxy-acid dehydratase: ilvD.
10. (S)-3-Methyl-2-oxopentanoic acid <=> L-Isoleucine. L-Isoleucine + 2-Oxoglutarate <=> (S)-3-Methyl-2-oxopentanoic acid + L-Glutamate (R02199, EC 2.6.1.42). Catalysed by branched-chain amino acid aminotransferase: Q3Y49_01965, Q3Y49_12355, Q3Y49_15340, Q3Y49_16970.

[Lysine biosynthesis, DAP aminotransferase pathway, aspartate => lysine (module M00527, complete in this genome)]
1. L-Aspartate => 4-Phospho-L-aspartate. ATP + L-Aspartate <=> ADP + 4-Phospho-L-aspartate (R00480, EC 2.7.2.4). Catalysed by aspartate kinase: Q3Y49_04465, Q3Y49_08300; bifunctional aspartokinase / homoserine dehydrogenase 1: thrA (Q3Y49_02695).
2. 4-Phospho-L-aspartate => L-Aspartate 4-semialdehyde. L-Aspartate 4-semialdehyde + Orthophosphate + NADP+ <=> 4-Phospho-L-aspartate + NADPH + H+ (R02291, EC 1.2.1.11). Catalysed by aspartate-semialdehyde dehydrogenase: Q3Y49_05380.
3. L-Aspartate 4-semialdehyde => (2S,4S)-4-Hydroxy-2,3,4,5-tetrahydrodipicolinate. L-Aspartate 4-semialdehyde + Pyruvate <=> (2S,4S)-4-Hydroxy-2,3,4,5-tetrahydrodipicolinate + H2O (R10147, EC 4.3.3.7). Catalysed by 4-hydroxy-tetrahydrodipicolinate synthase: dapA (Q3Y49_12700).
4. (2S,4S)-4-Hydroxy-2,3,4,5-tetrahydrodipicolinate => 2,3,4,5-Tetrahydrodipicolinate. 2,3,4,5-Tetrahydrodipicolinate + NAD+ + H2O <=> (2S,4S)-4-Hydroxy-2,3,4,5-tetrahydrodipicolinate + NADH + H+ (R04198, EC 1.17.1.8). Catalysed by 4-hydroxy-tetrahydrodipicolinate reductase: dapB (Q3Y49_11930). Alternatively: 2,3,4,5-Tetrahydrodipicolinate + NADP+ + H2O <=> (2S,4S)-4-Hydroxy-2,3,4,5-tetrahydrodipicolinate + NADPH + H+ (R04199, EC 1.17.1.8). Catalysed by 4-hydroxy-tetrahydrodipicolinate reductase: dapB.
5. 2,3,4,5-Tetrahydrodipicolinate => LL-2,6-Diaminoheptanedioate. LL-2,6-Diaminoheptanedioate + 2-Oxoglutarate <=> 2,3,4,5-Tetrahydrodipicolinate + L-Glutamate + H2O (R07613, EC 2.6.1.83). Catalysed by LL-diaminopimelate aminotransferase: Q3Y49_15770.
6. LL-2,6-Diaminoheptanedioate <=> meso-2,6-Diaminoheptanedioate (R02735, EC 5.1.1.7). Catalysed by diaminopimelate epimerase: dapF (Q3Y49_07695).
7. meso-2,6-Diaminoheptanedioate => L-Lysine. meso-2,6-Diaminoheptanedioate <=> L-Lysine + CO2 (R00451, EC 4.1.1.20). Catalysed by diaminopimelate decarboxylase: lysA (Q3Y49_06870).

[Histidine biosynthesis, PRPP => histidine (module M00026, complete in this genome)]
1. 5-Phospho-alpha-D-ribose 1-diphosphate => 1-(5-Phospho-D-ribosyl)-ATP. 1-(5-Phospho-D-ribosyl)-ATP + Diphosphate <=> ATP + 5-Phospho-alpha-D-ribose 1-diphosphate (R01071, EC 2.4.2.17). Catalysed by ATP phosphoribosyltransferase: hisG (Q3Y49_17280).
2. 1-(5-Phospho-D-ribosyl)-ATP => Phosphoribosyl-AMP. 1-(5-Phospho-D-ribosyl)-ATP + H2O <=> Phosphoribosyl-AMP + Diphosphate (R04035, EC 3.6.1.31). Catalysed by phosphoribosyl-AMP cyclohydrolase / phosphoribosyl-ATP pyrophosphohydrolase: hisIE (Q3Y49_10700).
3. Phosphoribosyl-AMP => 5-(5-Phospho-D-ribosylaminoformimino)-1-(5-phosphoribosyl)-imidazole-4-carboxamide. Phosphoribosyl-AMP + H2O <=> 5-(5-Phospho-D-ribosylaminoformimino)-1-(5-phosphoribosyl)-imidazole-4-carboxamide (R04037, EC 3.5.4.19). Catalysed by phosphoribosyl-AMP cyclohydrolase / phosphoribosyl-ATP pyrophosphohydrolase: hisIE.
4. 5-(5-Phospho-D-ribosylaminoformimino)-1-(5-phosphoribosyl)-imidazole-4-carboxamide <=> N-(5'-Phospho-D-1'-ribulosylformimino)-5-amino-1-(5''-phospho-D-ribosyl)-4-imidazolecarboxamide (R04640, EC 5.3.1.16). Catalysed by phosphoribosylformimino-5-aminoimidazole carboxamide ribotide isomerase: Q3Y49_03655, hisA (Q3Y49_10690).
5. N-(5'-Phospho-D-1'-ribulosylformimino)-5-amino-1-(5''-phospho-D-ribosyl)-4-imidazolecarboxamide => D-erythro-1-(Imidazol-4-yl)glycerol 3-phosphate. N-(5'-Phospho-D-1'-ribulosylformimino)-5-amino-1-(5''-phospho-D-ribosyl)-4-imidazolecarboxamide + L-Glutamine <=> D-erythro-1-(Imidazol-4-yl)glycerol 3-phosphate + 1-(5'-Phosphoribosyl)-5-amino-4-imidazolecarboxamide + L-Glutamate (R04558, EC 4.3.2.10). Catalysed by imidazole glycerol-phosphate synthase subunit HisF: hisF (Q3Y49_10695); imidazole glycerol-phosphate synthase subunit HisH: hisH (Q3Y49_10685).
6. D-erythro-1-(Imidazol-4-yl)glycerol 3-phosphate => 3-(Imidazol-4-yl)-2-oxopropyl phosphate. D-erythro-1-(Imidazol-4-yl)glycerol 3-phosphate <=> 3-(Imidazol-4-yl)-2-oxopropyl phosphate + H2O (R03457, EC 4.2.1.19). Catalysed by imidazoleglycerol-phosphate dehydratase / histidinol-phosphatase: hisB (Q3Y49_11460).
7. 3-(Imidazol-4-yl)-2-oxopropyl phosphate => L-Histidinol phosphate. L-Histidinol phosphate + 2-Oxoglutarate <=> 3-(Imidazol-4-yl)-2-oxopropyl phosphate + L-Glutamate (R03243, EC 2.6.1.9). Catalysed by histidinol-phosphate aminotransferase: Q3Y49_04870, hisC (Q3Y49_17290).
8. L-Histidinol phosphate => L-Histidinol. L-Histidinol phosphate + H2O <=> L-Histidinol + Orthophosphate (R03013, EC 3.1.3.15). Catalysed by imidazoleglycerol-phosphate dehydratase / histidinol-phosphatase: hisB.
9. L-Histidinol => L-Histidinal. L-Histidinol + NAD+ <=> L-Histidinal + NADH + H+ (R03012, EC 1.1.1.23). Catalysed by histidinol dehydrogenase: hisD (Q3Y49_17285).
10. L-Histidinal => L-Histidine. L-Histidinal + H2O + NAD+ <=> L-Histidine + NADH + H+ (R01163, EC 1.1.1.23). Catalysed by histidinol dehydrogenase: hisD.

[Tryptophan biosynthesis, chorismate => tryptophan (module M00023, complete in this genome)]
1. Chorismate => Anthranilate. Chorismate + Ammonia <=> Anthranilate + Pyruvate + H2O (R00985, EC 4.1.3.27). Catalysed by anthranilate synthase component I: Q3Y49_00505; anthranilate synthase component II: Q3Y49_00500. Alternatively: Chorismate + L-Glutamine <=> Anthranilate + Pyruvate + L-Glutamate (R00986, EC 4.1.3.27). Catalysed by anthranilate synthase component I: Q3Y49_00505; anthranilate synthase component II: Q3Y49_00500.
2. Anthranilate => N-(5-Phospho-D-ribosyl)anthranilate. N-(5-Phospho-D-ribosyl)anthranilate + Diphosphate <=> Anthranilate + 5-Phospho-alpha-D-ribose 1-diphosphate (R01073, EC 2.4.2.18). Catalysed by anthranilate phosphoribosyltransferase: trpD (Q3Y49_00495).
3. N-(5-Phospho-D-ribosyl)anthranilate <=> 1-(2-Carboxyphenylamino)-1-deoxy-D-ribulose 5-phosphate (R03509, EC 5.3.1.24). Catalysed by phosphoribosylanthranilate isomerase: Q3Y49_00485.
4. 1-(2-Carboxyphenylamino)-1-deoxy-D-ribulose 5-phosphate => Indoleglycerol phosphate. 1-(2-Carboxyphenylamino)-1-deoxy-D-ribulose 5-phosphate <=> Indoleglycerol phosphate + CO2 + H2O (R03508, EC 4.1.1.48). Catalysed by indole-3-glycerol phosphate synthase: trpC (Q3Y49_00490).
5. Indoleglycerol phosphate => L-Tryptophan. L-Serine + Indoleglycerol phosphate <=> L-Tryptophan + D-Glyceraldehyde 3-phosphate + H2O (R02722, EC 4.2.1.20). Catalysed by tryptophan synthase alpha chain: trpA (Q3Y49_00475); tryptophan synthase beta chain: trpB (Q3Y49_00480).

[Glycolysis, core module involving three-carbon compounds (module M00002, complete in this genome)]
1. Glycerone phosphate <=> D-Glyceraldehyde 3-phosphate. D-Glyceraldehyde 3-phosphate <=> Glycerone phosphate (R01015, EC 5.3.1.1). Catalysed by triosephosphate isomerase (TIM): tpiA (Q3Y49_06725).
2. D-Glyceraldehyde 3-phosphate <=> 3-Phospho-D-glyceroyl phosphate. D-Glyceraldehyde 3-phosphate + Orthophosphate + NAD+ <=> 3-Phospho-D-glyceroyl phosphate + NADH + H+ (R01061, EC 1.2.1.12). Catalysed by glyceraldehyde 3-phosphate dehydrogenase (phosphorylating): gap (Q3Y49_17350).
3. 3-Phospho-D-glyceroyl phosphate <=> 3-Phospho-D-glycerate. ATP + 3-Phospho-D-glycerate <=> ADP + 3-Phospho-D-glyceroyl phosphate (R01512, EC 2.7.2.3). Catalysed by phosphoglycerate kinase: Q3Y49_11180.
4. 3-Phospho-D-glycerate <=> 2-Phospho-D-glycerate. 2-Phospho-D-glycerate <=> 3-Phospho-D-glycerate (R01518, EC 5.4.2.12). Catalysed by 2,3-bisphosphoglycerate-independent phosphoglycerate mutase: gpmI (Q3Y49_05365).
5. 2-Phospho-D-glycerate <=> Phosphoenolpyruvate. 2-Phospho-D-glycerate <=> Phosphoenolpyruvate + H2O (R00658, EC 4.2.1.11). Catalysed by enolase 1/2/3: eno (Q3Y49_09290).
6. Phosphoenolpyruvate => Pyruvate. ATP + Pyruvate <=> ADP + Phosphoenolpyruvate (R00200, EC 2.7.1.40). Catalysed by pyruvate kinase: pyk (Q3Y49_11525).

[Threonine biosynthesis, aspartate => homoserine => threonine (module M00018, complete in this genome)]
1. L-Aspartate => 4-Phospho-L-aspartate. Reaction R00480 (Q3Y49_04465, Q3Y49_08300, thrA), as in step 1 of module M00527.
2. 4-Phospho-L-aspartate => L-Aspartate 4-semialdehyde. Reaction R02291 (Q3Y49_05380), as in step 2 of module M00527.
3. L-Aspartate 4-semialdehyde => L-Homoserine. L-Homoserine + NAD+ <=> L-Aspartate 4-semialdehyde + NADH + H+ (R01773, EC 1.1.1.3). Catalysed by homoserine dehydrogenase: Q3Y49_17890; bifunctional aspartokinase / homoserine dehydrogenase 1: thrA. Alternatively: L-Homoserine + NADP+ <=> L-Aspartate 4-semialdehyde + NADPH + H+ (R01775, EC 1.1.1.3). Catalysed by homoserine dehydrogenase: Q3Y49_17890; bifunctional aspartokinase / homoserine dehydrogenase 1: thrA.
4. L-Homoserine => O-Phospho-L-homoserine. ATP + L-Homoserine <=> ADP + O-Phospho-L-homoserine (R01771, EC 2.7.1.39). Catalysed by homoserine kinase: Q3Y49_02690.
5. O-Phospho-L-homoserine => L-Threonine. O-Phospho-L-homoserine + H2O <=> L-Threonine + Orthophosphate (R01466, EC 4.2.3.1). Catalysed by threonine synthase: thrC (Q3Y49_02685).

[Pentose phosphate pathway, non-oxidative phase, fructose-6P => ribose-5P (module M00007, complete in this genome)]
1. D-Fructose 6-phosphate + D-Glyceraldehyde 3-phosphate <=> D-Erythrose 4-phosphate + D-Xylulose 5-phosphate (R01067, EC 2.2.1.1). Catalysed by transketolase: Q3Y49_16790.
2. D-Erythrose 4-phosphate + D-Fructose 6-phosphate <=> Sedoheptulose 7-phosphate + D-Glyceraldehyde 3-phosphate. Sedoheptulose 7-phosphate + D-Glyceraldehyde 3-phosphate <=> D-Erythrose 4-phosphate + D-Fructose 6-phosphate (R08575, EC 2.2.1.2). Catalysed by transaldolase: fsa (Q3Y49_18570).
3. Sedoheptulose 7-phosphate + D-Glyceraldehyde 3-phosphate <=> D-Ribose 5-phosphate + D-Xylulose 5-phosphate (R01641, EC 2.2.1.1). Catalysed by transketolase: Q3Y49_16790.
4. D-Xylulose 5-phosphate <=> D-Ribulose 5-phosphate. D-Ribulose 5-phosphate <=> D-Xylulose 5-phosphate (R01529, EC 5.1.3.1). Catalysed by ribulose-phosphate 3-epimerase: rpe (Q3Y49_15225).
5. D-Ribulose 5-phosphate <=> D-Ribose 5-phosphate. D-Ribose 5-phosphate <=> D-Ribulose 5-phosphate (R01056, EC 5.3.1.6). Catalysed by ribose 5-phosphate isomerase B: rpiB (Q3Y49_04570).

[Citrate cycle, first carbon oxidation, oxaloacetate => 2-oxoglutarate (module M00010, complete in this genome)]
1. Oxaloacetate + Acetyl-CoA => Citrate. Citrate + CoA <=> Acetyl-CoA + H2O + Oxaloacetate (R00351, EC 2.3.3.1). Catalysed by citrate synthase: Q3Y49_16315.
2. Citrate => Isocitrate. Citrate <=> cis-Aconitate + H2O (R01325, EC 4.2.1.3). Catalysed by aconitate hydratase: Q3Y49_12040, acnA (Q3Y49_16905). Then: Isocitrate <=> cis-Aconitate + H2O (R01900, EC 4.2.1.3). Catalysed by aconitate hydratase: Q3Y49_12040, acnA. Alternatively: Citrate <=> Isocitrate (R01324, EC 4.2.1.3). Catalysed by aconitate hydratase: Q3Y49_12040, acnA.
3. Isocitrate => 2-Oxoglutarate. Isocitrate + NADP+ <=> Oxalosuccinate + NADPH + H+ (R01899, EC 1.1.1.42). Catalysed by isocitrate dehydrogenase: Q3Y49_02030, Q3Y49_11330. Then: Oxalosuccinate <=> 2-Oxoglutarate + CO2 (R00268, EC 1.1.1.42). Catalysed by isocitrate dehydrogenase: Q3Y49_02030, Q3Y49_11330. Alternatively: Isocitrate + NADP+ <=> 2-Oxoglutarate + CO2 + NADPH + H+ (R00267, EC 1.1.1.42). Catalysed by isocitrate dehydrogenase: Q3Y49_02030, Q3Y49_11330.

[Proline biosynthesis, glutamate => proline (module M00015, complete in this genome)]
1. L-Glutamate => L-Glutamyl 5-phosphate. ATP + L-Glutamate <=> ADP + L-Glutamyl 5-phosphate (R00239, EC 2.7.2.11). Catalysed by glutamate 5-kinase: proB (Q3Y49_11260).
2. L-Glutamyl 5-phosphate => L-Glutamate 5-semialdehyde. L-Glutamate 5-semialdehyde + Orthophosphate + NADP+ <=> L-Glutamyl 5-phosphate + NADPH + H+ (R03313, EC 1.2.1.41). Catalysed by glutamate-5-semialdehyde dehydrogenase: Q3Y49_11265.
3. L-Glutamate 5-semialdehyde => (S)-1-Pyrroline-5-carboxylate. L-Glutamate 5-semialdehyde <=> (S)-1-Pyrroline-5-carboxylate + H2O (R03314). Non-enzymatic.
4. (S)-1-Pyrroline-5-carboxylate => L-Proline. L-Proline + NADP+ <=> (S)-1-Pyrroline-5-carboxylate + NADPH + H+ (R01251, EC 1.5.1.2). Catalysed by pyrroline-5-carboxylate reductase: proC (Q3Y49_11255).

[Methionine biosynthesis, aspartate => homoserine => methionine (module M00017, partly present)]
1. L-Aspartate => 4-Phospho-L-aspartate. Reaction R00480 (Q3Y49_04465, Q3Y49_08300, thrA), as in step 1 of module M00527.
2. 4-Phospho-L-aspartate => L-Aspartate 4-semialdehyde. Reaction R02291 (Q3Y49_05380), as in step 2 of module M00527.
3. L-Aspartate 4-semialdehyde => L-Homoserine. Reaction R01773 (Q3Y49_17890, thrA), as in step 3 of module M00018. Alternatively: Reaction R01775 (Q3Y49_17890, thrA), as in step 3 of module M00018.
4. L-Homoserine => O-Succinyl-L-homoserine. Succinyl-CoA + L-Homoserine <=> CoA + O-Succinyl-L-homoserine (R01777, EC 2.3.1.46). Catalysed by homoserine O-acetyltransferase/O-succinyltransferase: metX (Q3Y49_17885).
5. O-Succinyl-L-homoserine => L-Cystathionine. Reaction R03260. No gene is listed for this step.
6. From the product of step 3: L-Homoserine => O-Phospho-L-homoserine. Reaction R01771 (Q3Y49_02690), as in step 4 of module M00018.
7. O-Phospho-L-homoserine => L-Cystathionine. Reaction R13363. No gene is listed for this step.
8. L-Cystathionine => L-Homocysteine. L-Cystathionine + H2O <=> L-Homocysteine + Ammonia + Pyruvate (R01286, EC 4.4.1.13). Catalysed by cysteine-S-conjugate beta-lyase: Q3Y49_11960.
9. L-Homocysteine => L-Methionine. 5-Methyltetrahydrofolate + L-Homocysteine <=> Tetrahydrofolate + L-Methionine (R00946, EC 2.1.1.13). Catalysed by 5-methyltetrahydrofolate--homocysteine methyltransferase: metH (Q3Y49_12310).

[Shikimate pathway, phosphoenolpyruvate + erythrose-4P => chorismate (module M00022, partly present)]
1. Phosphoenolpyruvate + D-Erythrose 4-phosphate => 2-Dehydro-3-deoxy-D-arabino-heptonate 7-phosphate. Phosphoenolpyruvate + D-Erythrose 4-phosphate + H2O <=> 2-Dehydro-3-deoxy-D-arabino-heptonate 7-phosphate + Orthophosphate (R01826, EC 2.5.1.54). Catalysed by 3-deoxy-7-phosphoheptulonate synthase: aroF (Q3Y49_00470).
2. 2-Dehydro-3-deoxy-D-arabino-heptonate 7-phosphate => 3-Dehydroquinate. 2-Dehydro-3-deoxy-D-arabino-heptonate 7-phosphate <=> 3-Dehydroquinate + Orthophosphate (R03083, EC 4.2.3.4). Catalysed by 3-dehydroquinate synthase: aroB (Q3Y49_00800).
3. 3-Dehydroquinate => 3-Dehydroshikimate. 3-Dehydroquinate <=> 3-Dehydroshikimate + H2O (R03084, EC 4.2.1.10). Catalysed by 3-dehydroquinate dehydratase II: aroQ (Q3Y49_12950).
4. 3-Dehydroshikimate => Shikimate. Reaction R02413. No gene is listed for this step.
5. Shikimate => Shikimate 3-phosphate. ATP + Shikimate <=> ADP + Shikimate 3-phosphate (R02412, EC 2.7.1.71). Catalysed by shikimate kinase: Q3Y49_11755.
6. Shikimate 3-phosphate => 5-O-(1-Carboxyvinyl)-3-phosphoshikimate. Phosphoenolpyruvate + Shikimate 3-phosphate <=> Orthophosphate + 5-O-(1-Carboxyvinyl)-3-phosphoshikimate (R03460, EC 2.5.1.19). Catalysed by 3-phosphoshikimate 1-carboxyvinyltransferase: Q3Y49_00790.
7. 5-O-(1-Carboxyvinyl)-3-phosphoshikimate => Chorismate. 5-O-(1-Carboxyvinyl)-3-phosphoshikimate <=> Chorismate + Orthophosphate (R01714, EC 4.2.3.5). Catalysed by chorismate synthase: aroC (Q3Y49_02530).

[Arginine biosynthesis, glutamate => acetylcitrulline => arginine (module M00845, partly present)]
1. L-Glutamate => N-Acetyl-L-glutamate. Reaction R00259. No gene is listed for this step.
2. N-Acetyl-L-glutamate => N-Acetyl-L-glutamate 5-phosphate. ATP + N-Acetyl-L-glutamate <=> ADP + N-Acetyl-L-glutamate 5-phosphate (R02649, EC 2.7.2.8). Catalysed by acetylglutamate kinase: argB (Q3Y49_08810).
3. N-Acetyl-L-glutamate 5-phosphate => N-Acetyl-L-glutamate 5-semialdehyde. N-Acetyl-L-glutamate 5-semialdehyde + Orthophosphate + NADP+ <=> N-Acetyl-L-glutamate 5-phosphate + NADPH + H+ (R03443, EC 1.2.1.38). Catalysed by N-acetyl-gamma-glutamyl-phosphate reductase: argC (Q3Y49_08820).
4. N-Acetyl-L-glutamate 5-semialdehyde => N-Acetylornithine. Reaction R02283. No gene is listed for this step.
5. N-Acetylornithine + Carbamoyl phosphate => N-Acetyl-L-citrulline. Reaction R07245. No gene is listed for this step.
6. N-Acetyl-L-citrulline => L-Citrulline. N-Acetyl-L-citrulline + H2O <=> Acetate + L-Citrulline (R09107, EC 3.5.1.16). Catalysed by acetylornithine deacetylase: Q3Y49_08805.
7. L-Citrulline + L-Aspartate => N-(L-Arginino)succinate. ATP + L-Citrulline + L-Aspartate <=> AMP + Diphosphate + N-(L-Arginino)succinate (R01954, EC 6.3.4.5). Catalysed by argininosuccinate synthase: Q3Y49_08825.
8. N-(L-Arginino)succinate => L-Arginine + Fumarate. N-(L-Arginino)succinate <=> Fumarate + L-Arginine (R01086, EC 4.3.2.1). Catalysed by argininosuccinate lyase: argH (Q3Y49_08800).

[Tyrosine biosynthesis, chorismate => HPP => tyrosine (module M00025, partly present)]
1. Chorismate <=> Prephenate (R01715, EC 5.4.99.5). Catalysed by chorismate mutase: Q3Y49_00805, Q3Y49_00830.
2. Prephenate => 3-(4-Hydroxyphenyl)pyruvate. Prephenate + NAD+ <=> 3-(4-Hydroxyphenyl)pyruvate + CO2 + NADH + H+ (R01728, EC 1.3.1.12). Catalysed by prephenate dehydrogenase: Q3Y49_15765.
3. 3-(4-Hydroxyphenyl)pyruvate => L-Tyrosine. L-Tyrosine + 2-Oxoglutarate <=> 3-(4-Hydroxyphenyl)pyruvate + L-Glutamate (R00734, EC 2.6.1.1, 2.6.1.9). Catalysed by aspartate aminotransferase: Q3Y49_07665; histidinol-phosphate aminotransferase: Q3Y49_04870, hisC.

[Isoleucine biosynthesis, pyruvate => 2-oxobutanoate (module M00535, partly present)]
1. Pyruvate => (R)-2-Methylmalate. Reaction R07399. No gene is listed for this step.
2. (R)-2-Methylmalate => 2-Methylmaleate. (R)-2-Methylmalate <=> 2-Methylmaleate + H2O (R03896, EC 4.2.1.35). Catalysed by 3-isopropylmalate/(R)-2-methylmalate dehydratase large subunit: leuC (Q3Y49_01980); 3-isopropylmalate/(R)-2-methylmalate dehydratase small subunit: leuD (Q3Y49_01975).
3. 2-Methylmaleate => D-erythro-3-Methylmalate. 2-Methylmaleate + H2O <=> D-erythro-3-Methylmalate (R03898, EC 4.2.1.35). Catalysed by 3-isopropylmalate/(R)-2-methylmalate dehydratase large subunit: leuC; 3-isopropylmalate/(R)-2-methylmalate dehydratase small subunit: leuD.
4. D-erythro-3-Methylmalate => 2-Oxobutanoate. 2-Oxobutanoate + CO2 + NADH + H+ <=> D-erythro-3-Methylmalate + NAD+ (R00994, EC 1.1.1.85). Catalysed by 3-isopropylmalate dehydrogenase: leuB (Q3Y49_01970).

[Serine biosynthesis, glycerate-3P => serine (module M00020, partly present)]
1. 3-Phospho-D-glycerate <=> 3-Phosphonooxypyruvate. 3-Phospho-D-glycerate + NAD+ <=> 3-Phosphonooxypyruvate + NADH + H+ (R01513, EC 1.1.1.95). Catalysed by D-3-phosphoglycerate dehydrogenase / 2-oxoglutarate reductase: Q3Y49_10610, serA (Q3Y49_13145).
2. 3-Phosphonooxypyruvate <=> O-Phospho-L-serine. O-Phospho-L-serine + 2-Oxoglutarate <=> 3-Phosphonooxypyruvate + L-Glutamate (R04173, EC 2.6.1.52). Catalysed by phosphoserine aminotransferase: Q3Y49_11785, Q3Y49_17795.
3. O-Phospho-L-serine => L-Serine. Reaction R00582. No gene is listed for this step.

[Formaldehyde assimilation, ribulose monophosphate pathway (module M00345, partly present)]
1. D-Ribulose 5-phosphate + Formaldehyde <=> D-arabino-Hex-3-ulose 6-phosphate. Reaction R05338. No gene is listed for this step.
2. D-arabino-Hex-3-ulose 6-phosphate <=> D-Fructose 6-phosphate. Reaction R05339. No gene is listed for this step.
3. D-Fructose 6-phosphate <=> D-Fructose 1,6-bisphosphate. ATP + D-Fructose 6-phosphate <=> ADP + D-Fructose 1,6-bisphosphate (R00756, EC 2.7.1.11). Catalysed by 6-phosphofructokinase 1: pfkA (Q3Y49_08510), pfkA (Q3Y49_16435).
4. D-Fructose 1,6-bisphosphate <=> D-Glyceraldehyde 3-phosphate. D-Fructose 1,6-bisphosphate <=> Glycerone phosphate + D-Glyceraldehyde 3-phosphate (R01068, EC 4.1.2.13). Catalysed by fructose-bisphosphate aldolase, class II: fbaA (Q3Y49_13015).

[Further reactions]
  2,3,4,5-Tetrahydrodipicolinate => N-Succinyl-2-L-amino-6-oxoheptanedioate. Succinyl-CoA + 2,3,4,5-Tetrahydrodipicolinate + H2O <=> CoA + N-Succinyl-2-L-amino-6-oxoheptanedioate (R04365, EC 2.3.1.117). Catalysed by 2,3,4,5-tetrahydropyridine-2,6-dicarboxylate N-succinyltransferase: Q3Y49_15965.
  L-Threonine => 2-Oxobutanoate. L-Threonine <=> 2-Oxobutanoate + Ammonia (R00996, EC 4.3.1.19). Catalysed by threonine dehydratase: ilvA (Q3Y49_01940), Q3Y49_04970.
  L-Methionine => S-Adenosyl-L-methionine. Orthophosphate + Diphosphate + S-Adenosyl-L-methionine <=> ATP + L-Methionine + H2O (R00177, EC 2.5.1.6). Catalysed by S-adenosylmethionine synthetase: metK (Q3Y49_07270).
  N-Acetylornithine => L-Ornithine. N-Acetylornithine + H2O <=> Acetate + L-Ornithine (R00669, EC 3.5.1.16). Catalysed by acetylornithine deacetylase: Q3Y49_08805.
  Phenylpyruvate => L-Phenylalanine. L-Phenylalanine + 2-Oxoglutarate <=> Phenylpyruvate + L-Glutamate (R00694, EC 2.6.1.1, 2.6.1.9). Catalysed by aspartate aminotransferase: Q3Y49_07665; histidinol-phosphate aminotransferase: Q3Y49_04870, hisC.
  L-Serine => O-Acetyl-L-serine. L-Serine + Acetyl-CoA <=> O-Acetyl-L-serine + CoA (R00586, EC 2.3.1.30). Catalysed by serine O-acetyltransferase: epsC (Q3Y49_17460).
  L-Serine + L-Homocysteine => L-Cystathionine. L-Serine + L-Homocysteine <=> L-Cystathionine + H2O (R01290, EC 4.2.1.22). Catalysed by cystathionine beta-synthase: Q3Y49_12775.
  D-Ribose 5-phosphate => 5-Phospho-alpha-D-ribose 1-diphosphate. ATP + D-Ribose 5-phosphate <=> AMP + 5-Phospho-alpha-D-ribose 1-diphosphate (R01049, EC 2.7.6.1). Catalysed by ribose-phosphate pyrophosphokinase: Q3Y49_14105.
  Pyruvate => Oxaloacetate. ATP + Pyruvate + HCO3- <=> ADP + Orthophosphate + Oxaloacetate (R00344, EC 6.4.1.1). Catalysed by pyruvate carboxylase: Q3Y49_16910.
  3-Methyl-2-oxobutanoic acid => alpha-Isopropylmalate. alpha-Isopropylmalate + CoA <=> Acetyl-CoA + 3-Methyl-2-oxobutanoic acid + H2O (R01213, EC 2.3.3.13). Catalysed by 2-isopropylmalate synthase: Q3Y49_01985.
  alpha-Isopropylmalate => (2R,3S)-3-Isopropylmalate. (2R,3S)-3-Isopropylmalate <=> alpha-Isopropylmalate (R10170, EC 4.2.1.33). Catalysed by 3-isopropylmalate/(R)-2-methylmalate dehydratase large subunit: leuC; 3-isopropylmalate/(R)-2-methylmalate dehydratase small subunit: leuD.
  (2R,3S)-3-Isopropylmalate => 4-Methyl-2-oxopentanoate. (2R,3S)-3-Isopropylmalate + NAD+ <=> 4-Methyl-2-oxopentanoate + CO2 + NADH + H+ (R10052, EC 1.1.1.85). Catalysed by 3-isopropylmalate dehydrogenase: leuB.
  L-Aspartate <=> Oxaloacetate. L-Aspartate + 2-Oxoglutarate <=> Oxaloacetate + L-Glutamate (R00355, EC 2.6.1.1). Catalysed by aspartate aminotransferase: Q3Y49_07665.
  L-Aspartate => L-Asparagine. ATP + L-Aspartate + L-Glutamine + H2O <=> AMP + Diphosphate + L-Asparagine + L-Glutamate (R00578, EC 6.3.5.4). Catalysed by asparagine synthase (glutamine-hydrolysing): asnB (Q3Y49_05580), asnB (Q3Y49_08500).
  L-Glutamate => L-Glutamine. ATP + L-Glutamate + Ammonia <=> ADP + Orthophosphate + L-Glutamine (R00253, EC 6.3.1.2). Catalysed by glutamine synthetase: Q3Y49_17370.
  L-Glutamine => L-Glutamate. 2 L-Glutamate + NADP+ <=> L-Glutamine + 2-Oxoglutarate + NADPH + H+ (R00114, EC 1.4.1.13). Catalysed by glutamate synthase (NADPH) large chain: gltB (Q3Y49_06320); glutamate synthase (NADPH) small chain: Q3Y49_06315.
  L-Threonine <=> Glycine. L-Threonine <=> Glycine + Acetaldehyde (R00751, EC 4.1.2.48). Catalysed by threonine aldolase: Q3Y49_07445.
  Glycine <=> L-Serine. 5,10-Methylenetetrahydrofolate + Glycine + H2O <=> Tetrahydrofolate + L-Serine (R00945, EC 2.1.2.1). Catalysed by glycine hydroxymethyltransferase: glyA (Q3Y49_01405).
  L-Serine => Pyruvate. L-Serine <=> Pyruvate + Ammonia (R00220, EC 4.3.1.17, 4.3.1.19). Catalysed by L-serine dehydratase: sdaAA (Q3Y49_07060), sdaAB (Q3Y49_12350); threonine dehydratase: ilvA, Q3Y49_04970.
  (S)-1-Pyrroline-5-carboxylate => L-Proline. L-Proline + NAD+ <=> (S)-1-Pyrroline-5-carboxylate + NADH + H+ (R01248, EC 1.5.1.2). Catalysed by pyrroline-5-carboxylate reductase: proC.
  L-Phenylalanine => L-Tyrosine. Tetrahydrobiopterin + L-Phenylalanine + Oxygen <=> Dihydrobiopterin + L-Tyrosine + H2O (R01795, EC 1.14.16.1). Catalysed by phenylalanine-4-hydroxylase: Q3Y49_18665.
  O-Acetyl-L-serine => S-Sulfo-L-cysteine. O-Acetyl-L-serine + Thiosulfate <=> S-Sulfo-L-cysteine + Acetate (R03132, EC 2.5.1.144). Catalysed by S-sulfo-L-cysteine synthase (O-acetyl-L-serine-dependent): cysM (Q3Y49_17475).
  L-Histidinol => L-Histidine. L-Histidinol + 2 NAD+ + H2O <=> L-Histidine + 2 NADH + 2 H+ (R01158, EC 1.1.1.23). Catalysed by histidinol dehydrogenase: hisD.
  L-Leucine <=> 4-Methyl-2-oxopentanoate. L-Leucine + 2-Oxoglutarate <=> 4-Methyl-2-oxopentanoate + L-Glutamate (R01090, EC 2.6.1.42). Catalysed by branched-chain amino acid aminotransferase: Q3Y49_01965, Q3Y49_12355, Q3Y49_15340, Q3Y49_16970.

[Modules complete in this genome]
  Lysine biosynthesis, DAP aminotransferase pathway, aspartate => lysine (M00527)
  Valine/isoleucine biosynthesis, pyruvate => valine / 2-oxobutanoate => isoleucine (M00019)
  Tryptophan biosynthesis, chorismate => tryptophan (M00023)
  Histidine biosynthesis, PRPP => histidine (M00026)
  Citrate cycle, first carbon oxidation, oxaloacetate => 2-oxoglutarate (M00010)
  Glycolysis, core module involving three-carbon compounds (M00002)
  PRPP biosynthesis, ribose-5P => PRPP (M00005)
  Pentose phosphate pathway, non-oxidative phase, fructose-6P => ribose-5P (M00007)
  Proline biosynthesis, glutamate => proline (M00015)
  Threonine biosynthesis, aspartate => homoserine => threonine (M00018)
  Isoleucine biosynthesis, threonine => 2-oxobutanoate => isoleucine (M00570)
  Leucine biosynthesis, 2-oxoisovalerate => 2-oxoisocaproate (M00432)
